Pathway: Lysine degradation - Mycobacteroides abscessus subsp. bolletii 50594
KEGG pathway mabb00310
Organism: Mycobacteroides abscessus subsp. bolletii 50594 (Prokaryotes > Bacteria > Actinomycetota > Mycobacteroides)
Genes are placed on KEGG's reference pathway by orthology. The organism may not use every step.
Class: Metabolism > Amino acid metabolism

[Lysine degradation, bacteria, L-lysine => glutarate => succinate/acetyl-CoA (module M00957, partly present)]
1) L-Lysine => 5-Aminopentanamide. Reaction R00449. No gene is listed for this step.
2) 5-Aminopentanamide => 5-Aminopentanoate. 5-Aminopentanamide + H2O <=> 5-Aminopentanoate + Ammonia (R02273, EC 3.5.1.30). Catalysed by 5-aminopentanamidase: MASS_2857.
3) 5-Aminopentanoate <=> 5-Oxopentanoate. 5-Aminopentanoate + 2-Oxoglutarate <=> 5-Oxopentanoate + L-Glutamate (R02274, EC 2.6.1.48). Catalysed by 4-aminobutyrate aminotransferase / (S)-3-amino-2-methylpropionate transaminase / 5-aminovalerate transaminase: MASS_0834, MASS_4242.
4) 5-Oxopentanoate <=> Glutarate. 5-Oxopentanoate + NAD+ + H2O <=> Glutarate + NADH + H+ (R02401, EC 1.2.1.20). Catalysed by succinate-semialdehyde dehydrogenase / glutarate-semialdehyde dehydrogenase: gabD1 (MASS_3501), MASS_4243, MASS_4386, MASS_4455.
5) Glutarate + 2-Oxoglutarate => (S)-2-Hydroxyglutarate + Succinate. Reaction R12216. No gene is listed for this step.
6) (S)-2-Hydroxyglutarate => 2-Oxoglutarate. Reaction R12217. No gene is listed for this step.
7) From the product of step 4: Glutarate => Glutaryl-CoA. Reaction R13035. No gene is listed for this step.
8) Glutaryl-CoA => Crotonoyl-CoA. Glutaryl-CoA + Electron-transferring flavoprotein <=> Crotonoyl-CoA + Reduced electron-transferring flavoprotein + CO2 (R02488, EC 1.3.8.6). Catalysed by glutaryl-CoA dehydrogenase: MASS_0835, MASS_4636.
9) Crotonoyl-CoA => (S)-3-Hydroxybutanoyl-CoA. (S)-3-Hydroxybutanoyl-CoA <=> Crotonoyl-CoA + H2O (R03026, EC 4.2.1.17). Catalysed by enoyl-CoA hydratase: MASS_1183, MASS_2683, MASS_3322; 3-hydroxyacyl-CoA dehydrogenase / enoyl-CoA hydratase / 3-hydroxybutyryl-CoA epimerase: MASS_0862.
10) (S)-3-Hydroxybutanoyl-CoA <=> Acetoacetyl-CoA. (S)-3-Hydroxybutanoyl-CoA + NAD+ <=> Acetoacetyl-CoA + NADH + H+ (R01975, EC 1.1.1.35). Catalysed by 3-hydroxyacyl-CoA dehydrogenase / enoyl-CoA hydratase / 3-hydroxybutyryl-CoA epimerase: MASS_0862.
11) Acetoacetyl-CoA => Acetyl-CoA. 2 Acetyl-CoA <=> CoA + Acetoacetyl-CoA (R00238, EC 2.3.1.9). Catalysed by acetyl-CoA C-acetyltransferase: MASS_0847, MASS_0861, MASS_1190, MASS_1455, MASS_3838, MASS_4168, MASS_4479.

[Further reactions]
L-2-Aminoadipate 6-semialdehyde <=> L-2-Aminoadipate (R13037). Catalysed by L-aminoadipate-semialdehyde dehydrogenase: MASS_3661.
Enzyme N6-(dihydrolipoyl)lysine => Enzyme N6-(lipoyl)lysine. Enzyme N6-(dihydrolipoyl)lysine + NAD+ <=> Enzyme N6-(lipoyl)lysine + NADH + H+ (R07618, EC 1.8.1.4). Catalysed by dihydrolipoyl dehydrogenase: MASS_4126.
Cadaverine => 5-Aminopentanal. Cadaverine + 2-Oxoglutarate <=> 5-Aminopentanal + L-Glutamate (R12214, EC 2.6.1.82). Catalysed by putrescine aminotransferase: MASS_2203.
4-Trimethylammoniobutanal => 4-Trimethylammoniobutanoate. 4-Trimethylammoniobutanal + NAD+ + H2O <=> 4-Trimethylammoniobutanoate + NADH + H+ (R03283, EC 1.2.1.3). Catalysed by aldehyde dehydrogenase (NAD+): MASS_1216, MASS_4511, MASS_4632, MASS_4814.
